Methionine Metabolism in an organism or community that the file does not name
Subsystem of SRR9206111.asm1 (Gibbons-Lab/2021_microbiome_course_data), a genome-scale metabolic model of an organism or community that the file does not name. It holds 31 reactions and 35 genes.
The model file names no subsystems; reactions are grouped by the subsystem or pathway that their identifiers have in BiGG, VMH, KEGG or MetaCyc, so a group may be only a fragment of its pathway.

reaction | equation | compartment | EC | gene rule | PMID
ARD_1: Acireductone dioxygenase | 1,2-Dihydroxy-5-(methylthio)pent-1-en-3-one + O2 -> 4-Methylthio-2-oxobutanoate + Formate + H+ | cytosol | 1.13.11.54 | - | -
ARAT: Methionine transaminase | 4-Methylthio-2-oxobutanoate + L-Glutamate <-> 2-Oxoglutarate + H+ + L-Methionine | cytosol | 2.6.1.5, 2.6.1.57 | k141_1212_7 | -
METAT: Methionine adenosyltransferase | ATP + H2O + L-Methionine -> S-Adenosyl-L-methionine + Phosphate + Diphosphate | cytosol | 2.5.1.6 | k141_1264_2 or k141_388_17 | -
CYTOM: Cytosine 5 methyltransferase | S-Adenosyl-L-methionine + Cytosine <-> 5-Methylcytosine + S-Adenosyl-L-homocysteine + H+ | cytosol | 2.1.1.37 | k141_61_130 | -
AHCYSNS: S-adenosylhomocysteine nucleosidase | S-Adenosyl-L-homocysteine + H2O -> Adenine + S-Ribosyl-L-homocysteine | cytosol | 3.2.2.9 | k141_157_6 | -
RHCCE: S-ribosylhomocysteine cleavage enzyme | S-Ribosyl-L-homocysteine -> 4,5-dihydroxy-2,3-pentanedione + L-Homocysteine | cytosol | 4.4.1.21 | - | -
AI2K: Autoinducer-2 kinase | ATP + 4,5-dihydroxy-2,3-pentanedione -> ADP + (4S)-4-hydroxy-5-phosphonooxypentane-2,3-dione + H+ | cytosol | - | k141_190_8 | -
PAI2I: Phospho-AI-2 isomerase | (4S)-4-hydroxy-5-phosphonooxypentane-2,3-dione -> 3-hydroxy-5-phosphonooxypentane-2,4-dione | cytosol | - | k141_722_55 | -
PAI2T: 3-hydroxy-2,4-pentadione 5-phosphate thiolase | CoA + 3-hydroxy-5-phosphonooxypentane-2,4-dione -> Acetyl-CoA + Dihydroxyacetone phosphate | cytosol | - | - | -
HSERTA: Homoserine O trans acetylase | Acetyl-CoA + L-Homoserine -> O Acetyl L homoserine + CoA | cytosol | 2.3.1.31 | k141_1212_5 or k141_351_5 or k141_371_109 or k141_827_8 | -
AHSERL: O acetylhomoserine  thiol  lyase | O Acetyl L homoserine + Methanethiol -> Acetate + H+ + L-Methionine | cytosol | 2.5.1.49 | k141_1172_119 or (k141_1011_2 and k141_353_117) | -
HCYSS2 | Acetate + H+ + L-Homocysteine + Sulfite + Oxidized thioredoxin -> O Acetyl L homoserine + Reduced thioredoxin + Thiosulfate | cytosol | - | k141_351_5 | -
AHSERL2: O acetylhomoserine  thiol  lyase | O Acetyl L homoserine + Hydrogen sulfide -> Acetate + H+ + L-Homocysteine | cytosol | 2.5.1.49 | k141_1172_119 or k141_351_5 or k141_353_117 | -
METB1: Metb1 (rev) | O Acetyl L homoserine + L-Cysteine <-> Acetate + L-Cystathionine + H+ | cytosol | 2.5.1.48 | k141_1172_119 | -
CYSTGL: Cystathionine g lyase | L-Cystathionine + H2O -> 2-Oxobutanoate + L-Cysteine + Ammonium | cytosol | 4.4.1.1 | k141_1103_39 or k141_1172_119 or k141_351_5 or k141_353_117 | -
SHSL1: O-succinylhomoserine lyase (L-cysteine) | L-Cysteine + O-Succinyl-L-homoserine -> L-Cystathionine + H+ + Succinate | cytosol | 2.5.1.48 | k141_1041_7 or k141_1172_119 or k141_353_117 | -
CYSTL: Cystathionine b-lyase | L-Cystathionine + H2O -> L-Homocysteine + Ammonium + Pyruvate | cytosol | 4.4.1.8 | k141_1103_38 or k141_1172_119 or k141_204_2 or k141_252_89 or k141_340_1 or k141_351_5 or k141_41_2 | -
AHCi: Adenosylhomocysteinase | S-Adenosyl-L-homocysteine + H2O <-> Adenosine + L-Homocysteine | cytosol | 3.3.1.1 | k141_1352_3 or k141_722_122 | -
CYSTS: Cystathionine beta synthase | L-Homocysteine + L-Serine -> L-Cystathionine + H2O | cytosol | 4.2.1.22 | k141_1011_2 or k141_388_66 or k141_60_80 | -
HCYSMT: Homocysteine S-methyltransferase | S-Adenosyl-L-methionine + L-Homocysteine -> S-Adenosyl-L-homocysteine + H+ + L-Methionine | cytosol | 2.1.1.10 | k141_659_3 or k141_985_141 | -
METGL: Methionine g lyase | H2O + L-Methionine -> 2-Oxobutanoate + Methanethiol + Ammonium | cytosol | 4.4.1.11 | k141_1172_119 or k141_351_5 | -
METOX1s: Methionine oxidation (spontaneous) | Hydrogen peroxide + L-Methionine -> H2O + L-Methionine Sulfoxide | cytosol | - | none (spontaneous) | -
METSOXR1: L-methionine-S-oxide reductase | L-Methionine Sulfoxide + Reduced thioredoxin -> H2O + L-Methionine + Oxidized thioredoxin | cytosol | 1.8.4.13, 1.8.4.14 | k141_353_93 or k141_580_34 or (k141_1109_15 and k141_580_34) or (k141_1109_15 and k141_707_4) or (k141_1109_15 and k141_815_2) or (k141_48_56 and k141_580_34) or (k141_48_56 and k141_707_4) | -
METOX2s: Methionine oxidation 2 (spontaneous) | Hydrogen peroxide + L-Methionine -> H2O + L-methionine-R-sulfoxide | cytosol | - | none (spontaneous) | -
METSOXR2: L-methionine-R-sulfoxide reductase | L-methionine-R-sulfoxide + Reduced thioredoxin -> H2O + L-Methionine + Oxidized thioredoxin | cytosol | 1.8.4.14 | k141_353_93 or k141_580_34 or (k141_1109_15 and k141_580_34) or (k141_1109_15 and k141_707_4) or (k141_353_93 and k141_580_34) or (k141_353_93 and k141_815_2) or (k141_48_56 and k141_580_34) or (k141_48_56 and k141_707_4) | -
MS_1 | L-Homocysteine + 5 Methyltetrahydropteroyltri L glutamate C25H36N8O12 <-> Tetrahydropteroyltri L glutamate C24H34N8O12 + L-Methionine | cytosol | - | k141_372_1 | -
METS: Methionine synthase | 5-Methyltetrahydrofolate + L-Homocysteine -> H+ + L-Methionine + 5,6,7,8-Tetrahydrofolate | cytosol | 2.1.1.13 | k141_1197_1 or k141_985_141 | -
SHSL2: O succinylhomoserine lyase  H2S | Hydrogen sulfide + O-Succinyl-L-homoserine <-> L-Homocysteine + Succinate + H+ | cytosol | 2.5.1.-, 2.5.1.48 | k141_1041_7 or k141_351_5 | -
SHSL2r: O-succinylhomoserine lyase (H2S) | Hydrogen sulfide + O-Succinyl-L-homoserine <-> H+ + L-Homocysteine + Succinate | cytosol | 2.5.1.-, 2.5.1.48 | k141_1172_119 or k141_351_5 | -
HSST: Homoserine O-succinyltransferase | L-Homoserine + Succinyl-CoA -> CoA + O-Succinyl-L-homoserine | cytosol | 2.3.1.46 | k141_1212_5 or k141_371_109 | -
SHSL4r: O succinylhomoserine lyase  elimination   reversible | H2O + O-Succinyl-L-homoserine -> 2-Oxobutanoate + H+ + Ammonium + Succinate | cytosol | 2.5.1.48, 4.2.99.9 | k141_1041_7 or k141_1172_119 | -